Path2Models BMID000000141587: Fatty acid biosynthesis
Organism: Corynebacterium diphtheriae (strain BH8)
45 reactions and 13 genes.
The model assigns no subsystems; reactions are grouped by the KEGG pathway of their KEGG reaction, so a group may be only a fragment of its pathway. Arrows are two-way because the pipeline did not curate directions.

- CoA + acetyl-[acyl-carrier protein] <-> acetyl-CoA(4-) + holo-[acyl-carrier protein] in the intracellular. acetyl-CoA:[acyl-carrier-protein] S-acetyltransferase (EC 2.3.1.179, 2.3.1.180, 2.3.1.38, 2.3.1.41, 2.3.1.85, 2.3.1.86), encoded by CDBH8_1814 or MetaCyc_GHAI_1859_MONOMER.
- acetyl-[acyl-carrier protein] + carboxyacetyl-[acyl-carrier protein] <-> acetoacetyl-[acyl-carrier protein] + CO(2) + holo-[acyl-carrier protein] in the intracellular. Acyl-[acyl-carrier-protein]:malonyl-[acyl-carrier-protein] C-acyltransferase (decarboxylating) (EC 2.3.1.179, 2.3.1.180, 2.3.1.41, 2.3.1.85, 2.3.1.86), encoded by CDBH8_1814.
- CO(2) + 3-Oxohexanoyl-[acp] + holo-[acyl-carrier protein] <-> carboxyacetyl-[acyl-carrier protein] + Butyryl-[acp] in the intracellular. butyryl-[acyl-carrier protein]:malonyl-[acyl-carrier-protein] C-acyltransferase (decarboxylating) (EC 2.3.1.179, 2.3.1.180, 2.3.1.41, 2.3.1.85, 2.3.1.86), encoded by CDBH8_1814.
- H(+) + NADH(2-) + But-2-enoyl-[acyl-carrier protein] <-> Butyryl-[acp] + NAD(+) in the intracellular. Butyryl-[acyl-carrier protein]:malonyl-CoA C-acyltransferase(decarboxylating, oxoacyl- and enoyl-reducing) (EC 1.3.1.9, 2.3.1.86), encoded by CDBH8_1814.
- H(+) + But-2-enoyl-[acyl-carrier protein] + NADPH <-> Butyryl-[acp] + NADP(+) in the intracellular. Butyryl-[acyl-carrier protein]:malonyl-CoA C-acyltransferase(decarboxylating, oxoacyl- and enoyl-reducing and thioester-hydrolysing) (EC 1.3.1.10), encoded by CDBH8_1814.
- H(+) + acetoacetyl-[acyl-carrier protein] + NADPH <-> NADP(+) + (3R)-3-Hydroxybutanoyl-[acyl-carrier protein] in the intracellular. (3R)-3-Hydroxybutanoyl-[acyl-carrier protein]:NADP+ oxidoreductase (EC 1.1.1.100, 2.3.1.85, 2.3.1.86), encoded by CDBH8_1814.
- H2O + But-2-enoyl-[acyl-carrier protein] <-> (3R)-3-Hydroxybutanoyl-[acyl-carrier protein] in the intracellular. (3R)-3-Hydroxybutanoyl-[acyl-carrier-protein] hydro-lyase (EC 4.2.1.58, 4.2.1.59), encoded by CDBH8_1814.
- H(+) + 3-Oxohexanoyl-[acp] + NADPH <-> (R)-3-Hydroxyhexanoyl-[acp] + NADP(+) in the intracellular. (3R)-3-Hydroxyhexanoyl-[acyl-carrier-protein]:NADP+ oxidoreductase (EC 1.1.1.100, 2.3.1.85, 2.3.1.86), encoded by CDBH8_1814.
- H2O + trans-Hex-2-enoyl-[acp] <-> (R)-3-Hydroxyhexanoyl-[acp] in the intracellular. (3R)-3-Hydroxybutanoyl-[acyl-carrier-protein] hydro-lyase (EC 2.3.1.85, 2.3.1.86, 4.2.1.58, 4.2.1.59), encoded by CDBH8_1814.
- H(+) + 3-Oxooctanoyl-[acp] + NADPH <-> (3R)-3-Hydroxyoctanoyl-[acyl-carrier protein] + NADP(+) in the intracellular. (3R)-3-Hydroxyoctanoyl-[acyl-carrier-protein]:NADP+ oxidoreductase (EC 1.1.1.100, 2.3.1.85, 2.3.1.86), encoded by CDBH8_1814.
- H2O + trans-Oct-2-enoyl-[acp] <-> (3R)-3-Hydroxyoctanoyl-[acyl-carrier protein] in the intracellular. (3R)-3-Hydroxybutanoyl-[acyl-carrier-protein] hydro-lyase (EC 2.3.1.85, 2.3.1.86, 4.2.1.58, 4.2.1.59, 4.2.1.61), encoded by CDBH8_1814.
- H(+) + 3-Oxodecanoyl-[acp] + NADPH <-> (3R)-3-Hydroxydecanoyl-[acyl-carrier protein] + NADP(+) in the intracellular. (3R)-3-Hydroxydecanoyl-[acyl-carrier-protein]:NADP+ oxidoreductase (EC 1.1.1.100, 2.3.1.85, 2.3.1.86), encoded by CDBH8_1814.
- H2O + trans-Dec-2-enoyl-[acp] <-> (3R)-3-Hydroxydecanoyl-[acyl-carrier protein] in the intracellular. (3R)-3-Hydroxybutanoyl-[acyl-carrier-protein] hydro-lyase (EC 2.3.1.85, 2.3.1.86, 4.2.1.58, 4.2.1.59, 4.2.1.60, 4.2.1.61), encoded by CDBH8_1814.
- H(+) + 3-Oxotetradecanoyl-[acp] + NADPH <-> (3R)-3-Hydroxytetradecanoyl-[acyl-carrier protein] + NADP(+) in the intracellular. (3R)-3-Hydroxytetradecanoyl-[acyl-carrier-protein]:NADP+ oxidoreductase (EC 1.1.1.100, 2.3.1.85, 2.3.1.86), encoded by CDBH8_1814.
- H2O + trans-Tetradec-2-enoyl-[acp] <-> (3R)-3-Hydroxytetradecanoyl-[acyl-carrier protein] in the intracellular. (3R)-3-Hydroxypalmitoyl-[acyl-carrier-protein] hydro-lyase (EC 2.3.1.85, 2.3.1.86, 4.2.1.59, 4.2.1.61), encoded by CDBH8_1814.
- H(+) + 3-oxopalmitoyl-[acyl-carrier protein] + NADPH <-> (3R)-3-Hydroxypalmitoyl-[acyl-carrier protein] + NADP(+) in the intracellular. (3R)-3-Hydroxypalmitoyl-[acyl-carrier-protein]:NADP+ oxidoreductase (EC 1.1.1.100, 2.3.1.85, 2.3.1.86), encoded by CDBH8_1814.
- H2O + trans-Hexadec-2-enoyl-[acp] <-> (3R)-3-Hydroxypalmitoyl-[acyl-carrier protein] in the intracellular. (3R)-3-Hydroxypalmitoyl-[acyl-carrier-protein] hydro-lyase (EC 2.3.1.85, 2.3.1.86, 4.2.1.59, 4.2.1.61), encoded by CDBH8_1814.
- H(+) + 3-Oxododecanoyl-[acp] + NADPH <-> (R)-3-Hydroxydodecanoyl-[acp] + NADP(+) in the intracellular. (3R)-3-Hydroxydodecanoyl-[acyl-carrier-protein]:NADP+ oxidoreductase (EC 1.1.1.100, 2.3.1.85, 2.3.1.86), encoded by CDBH8_1814.
- H2O + trans-Dodec-2-enoyl-[acp] <-> (R)-3-Hydroxydodecanoyl-[acp] in the intracellular. (3R)-3-Hydroxybutanoyl-[acyl-carrier-protein] hydro-lyase (EC 2.3.1.85, 2.3.1.86, 4.2.1.58, 4.2.1.59, 4.2.1.60, 4.2.1.61), encoded by CDBH8_1814.
- H(+) + 3-Oxostearoyl-[acp] + NADPH <-> 3-Hydroxyoctadecanoyl-[acp] + NADP(+) in the intracellular. R07763 (EC 1.1.1.100), encoded by CDBH8_1814.
- H2O + (2E)-Octadecenoyl-[acp] <-> 3-Hydroxyoctadecanoyl-[acp] in the intracellular. R07764 (EC 4.2.1.134), encoded by CDBH8_1814.
- H(+) + trans-Hexadec-2-enoyl-[acp] + NADPH <-> NADP(+) + palmitoyl-[acyl-carrier protein] in the intracellular. Hexadecanoyl-[acyl-carrier protein:malonyl-CoA C-acyltransferase(decarboxylating, oxoacyl- and enoyl-reducing and thioester-hydrolysing) (EC 1.3.1.10, 2.3.1.85), encoded by CDBH8_1814.
- H(+) + NADH(2-) + trans-Hexadec-2-enoyl-[acp] <-> NAD(+) + palmitoyl-[acyl-carrier protein] in the intracellular. Hexadecanoyl-[acyl-carrier protein]:malonyl-CoA C-acyltransferase(decarboxylating, oxoacyl- and enoyl-reducing) (EC 1.3.1.9, 2.3.1.86), encoded by CDBH8_1814.
- CO(2) + 3-Oxostearoyl-[acp] + holo-[acyl-carrier protein] <-> carboxyacetyl-[acyl-carrier protein] + palmitoyl-[acyl-carrier protein] in the intracellular. R07762 (EC 2.3.1.179, 2.3.1.199, 2.3.1.41), encoded by CDBH8_1814.
- H2O + palmitoyl-[acyl-carrier protein] <-> H(+) + palmitate + holo-[acyl-carrier protein] in the intracellular. Oleoyl-[acyl-carrier protein] hydrolase (EC 2.3.1.85, 3.1.2.14), encoded by CDBH8_1814.
- CO(2) + 3-Oxooctanoyl-[acp] + holo-[acyl-carrier protein] <-> carboxyacetyl-[acyl-carrier protein] + Hexanoyl-[acp] in the intracellular. hexanoyl-[acyl-carrier protein]:malonyl-[acyl-carrier-protein] C-acyltransferase (decarboxylating) (EC 2.3.1.179, 2.3.1.180, 2.3.1.41, 2.3.1.85, 2.3.1.86), encoded by CDBH8_1814.
- H(+) + NADH(2-) + trans-Hex-2-enoyl-[acp] <-> Hexanoyl-[acp] + NAD(+) in the intracellular. Hexanoyl-[acyl-carrier protein]:malonyl-CoA C-acyltransferase(decarboxylating, oxoacyl- and enoyl-reducing) (EC 1.3.1.9, 2.3.1.86), encoded by CDBH8_1814.
- H(+) + trans-Hex-2-enoyl-[acp] + NADPH <-> Hexanoyl-[acp] + NADP(+) in the intracellular. Hexanoyl-[acyl-carrier protein]:oxoacyl- and enoyl-reducing and thioester-hydrolysing) (EC 1.3.1.10, 2.3.1.85), encoded by CDBH8_1814.
- H(+) + trans-Tetradec-2-enoyl-[acp] + NADPH <-> NADP(+) + myristoyl-[acyl-carrier protein] in the intracellular. Tetradecanoyl-[acyl-carrier protein]:malonyl-CoA C-acyltransferase(decarboxylating, oxoacyl- and enoyl-reducing and thioester-hydrolysing) (EC 1.3.1.10, 2.3.1.85), encoded by CDBH8_1814.
- CO(2) + 3-oxopalmitoyl-[acyl-carrier protein] + holo-[acyl-carrier protein] <-> carboxyacetyl-[acyl-carrier protein] + myristoyl-[acyl-carrier protein] in the intracellular. Tetradecanoyl-[acyl-carrier protein]:malonyl-[acyl-carrier-protein] C-acyltransferase (decarboxylating) (EC 2.3.1.179, 2.3.1.180, 2.3.1.41, 2.3.1.85, 2.3.1.86), encoded by CDBH8_1814.
- CO(2) + 3-Oxodecanoyl-[acp] + holo-[acyl-carrier protein] <-> carboxyacetyl-[acyl-carrier protein] + octanoyl-[acyl-carrier protein] in the intracellular. Octanoyl-[acyl-carrier protein]:malonyl-[acyl-carrier-protein] C-acyltransferase (decarboxylating) (EC 2.3.1.179, 2.3.1.180, 2.3.1.41, 2.3.1.85, 2.3.1.86), encoded by CDBH8_1814.
- CO(2) + 3-Oxododecanoyl-[acp] + holo-[acyl-carrier protein] <-> decanoyl-[acyl-carrier protein] + carboxyacetyl-[acyl-carrier protein] in the intracellular. Decanoyl-[acyl-carrier protein]:malonyl-[acyl-carrier-protein] C-acyltransferase (decarboxylating) (EC 2.3.1.179, 2.3.1.180, 2.3.1.41, 2.3.1.85, 2.3.1.86), encoded by CDBH8_1814.
- H(+) + NADH(2-) + trans-Dec-2-enoyl-[acp] <-> decanoyl-[acyl-carrier protein] + NAD(+) in the intracellular. Decanoyl-[acyl-carrier protein]:malonyl-CoA C-acyltransferase(decarboxylating, oxoacyl- and enoyl-reducing) (EC 1.3.1.9, 2.3.1.86), encoded by CDBH8_1814.
- H(+) + trans-Dec-2-enoyl-[acp] + NADPH <-> decanoyl-[acyl-carrier protein] + NADP(+) in the intracellular. Decanoyl-[acyl-carrier protein]:malonyl-CoA C-acyltransferase(decarboxylating, oxoacyl- and enoyl-reducing and thioester-hydrolysing) (EC 1.3.1.10, 2.3.1.85), encoded by CDBH8_1814.
- H(+) + trans-Dodec-2-enoyl-[acp] + NADPH <-> NADP(+) + a dodecanoyl-[acp] in the intracellular. Dodecanoyl-[acyl-carrier protein]: malonyl-CoA C-acyltransferase(decarboxylating, oxoacyl- and enoyl-reducing and thioester-hydrolysing) (EC 1.3.1.10, 2.3.1.85), encoded by CDBH8_1814.
- CO(2) + 3-Oxotetradecanoyl-[acp] + holo-[acyl-carrier protein] <-> carboxyacetyl-[acyl-carrier protein] + a dodecanoyl-[acp] in the intracellular. dodecanoyl-[acyl-carrier-protein]:malonyl-[acyl-carrier-protein] C-acyltransferase (decarboxylating) (EC 2.3.1.179, 2.3.1.180, 2.3.1.41, 2.3.1.85, 2.3.1.86), encoded by CDBH8_1814.
- H(+) + NADH(2-) + trans-Dodec-2-enoyl-[acp] <-> a dodecanoyl-[acp] + NAD(+) in the intracellular. Dodecanoyl-[acyl-carrier protein]:malonyl-CoA C-acyltransferase(decarboxylating, oxoacyl- and enoyl-reducing) (EC 1.3.1.9, 2.3.1.86), encoded by CDBH8_1814.
- H2O + a dodecanoyl-[acp] <-> H(+) + laurate + holo-[acyl-carrier protein] in the intracellular. Dodecanoyl-[acyl-carrier-protein] hydrolase (EC 3.1.2.14, 3.1.2.21), no gene assigned.
- stearate + holo-[acyl-carrier protein] <-> Octadecanoyl-[acyl-carrier protein] + H2O in the intracellular. R08163 (EC 3.1.2.14), encoded by CDBH8_1814.
- H(+) + NADH(2-) + (2E)-Octadecenoyl-[acp] <-> Octadecanoyl-[acyl-carrier protein] + NAD(+) in the intracellular. R07765 (EC 1.3.1.93), encoded by CDBH8_1814.
- H(+) + NADH(2-) + trans-Oct-2-enoyl-[acp] <-> NAD(+) + octanoyl-[acyl-carrier protein] in the intracellular. Octanoyl-[acyl-carrier protein]:malonyl-CoA C-acyltransferase(decarboxylating, oxoacyl- and enoyl-reducing) (EC 1.3.1.9, 2.3.1.86), encoded by CDBH8_1814.
- H(+) + NADH(2-) + trans-Tetradec-2-enoyl-[acp] <-> myristoyl-[acyl-carrier protein] + NAD(+) in the intracellular. Tetradecanoyl-[acyl-carrier protein]:malonyl-CoA C-acyltransferase(decarboxylating, oxoacyl- and enoyl-reducing) (EC 1.3.1.9, 2.3.1.86), encoded by CDBH8_1814.
- H(+) + trans-Oct-2-enoyl-[acp] + NADPH <-> NADP(+) + octanoyl-[acyl-carrier protein] in the intracellular. Octanoyl-[acyl-carrier protein]:malonyl-CoA C-acyltransferase(decarboxylating, oxoacyl- and enoyl-reducing and thioester-hydrolysing) (EC 1.3.1.10, 2.3.1.85), encoded by CDBH8_1814.
- diphosphate(3-) + AMP + palmitoyl-CoA <-> palmitate + CoA + ATP in the intracellular. Palmitate:CoA ligase (AMP-forming) (EC 6.2.1.12, 6.2.1.3), encoded by CDBH8_0325 or CDBH8_0326 or CDBH8_1697 or MetaCyc_GHAI_313_MONOMER or MetaCyc_GHAI_338_MONOMER or MetaCyc_GHAI_339_MONOMER or MetaCyc_GHAI_1039_MONOMER or MetaCyc_GHAI_1737_MONOMER or MetaCyc_GHAI_2223_MONOMER.
- H(+) + malonyl-CoA(5-) + ADP + phosphate <-> acetyl-CoA(4-) + ATP + bicarbonate in the intracellular. Acetyl-CoA:carbon-dioxide ligase (ADP-forming) (EC 6.4.1.2), encoded by CDBH8_0767 or CDBH8_0607.

Genes: CDBH8_1814, MetaCyc_GHAI_1859_MONOMER, CDBH8_0325, CDBH8_0326, CDBH8_1697, MetaCyc_GHAI_313_MONOMER, MetaCyc_GHAI_338_MONOMER, MetaCyc_GHAI_339_MONOMER, MetaCyc_GHAI_1039_MONOMER, MetaCyc_GHAI_1737_MONOMER, MetaCyc_GHAI_2223_MONOMER, CDBH8_0767, CDBH8_0607